One subsystem of AGORA2 Pseudomonas stutzeri T13, a genome-scale metabolic model of Pseudomonas stutzeri T13, version 2.01: 162 reactions and 109 genes.
Reactions are grouped by the subsystem they have in other AGORA2 strains.

1. Demand for ATP, Cytosolic
   ATP + H2O -> ADP + H+ + phosphate  (cytoplasm)
   MetaNetX MNXR892

2. DNA replication
   -> DNA replication  (cytoplasm)
   Genes: B319_RS0122100 and B319_RS0106445 and B319_RS0120145 and B319_RS0105445 and B319_RS0108005 and B319_RS0101590 and unknown genes and (B319_RS0111490 or B319_RS0111745) and B319_RS0106460 and B319_RS0104845 and B319_RS0101790 and (B319_RS0102525 or B319_RS0121920) and B319_RS0121930 and unknown gene and B319_RS0106455 and B319_RS0117120 and B319_RS0103990 and B319_RS0115115 and B319_RS0101775 and B319_RS0104205 and unknown gene and B319_RS0108000

3. Protein biosynthesis
   -> Protein biosynthesis  (cytoplasm)
   Genes: B319_RS0111680 and B319_RS0111350 and B319_RS0103985 and B319_RS0118710 and B319_RS0110655 and B319_RS0111690 and B319_RS0111700 and B319_RS0118695 and B319_RS0111605 and B319_RS0119035 and B319_RS0111660 and B319_RS0111670 and B319_RS0111635 and B319_RS0119600 and B319_RS23310 and B319_RS0111725 and B319_RS0111610 and B319_RS0111600 and B319_RS0113530 and B319_RS0103760 and B319_RS0107610 and B319_RS0111320 and B319_RS0111710 and B319_RS0103340 and B319_RS0119070 and B319_RS0101015 and B319_RS0111615 and B319_RS0113890 and (B319_RS0122380 or B319_RS0101580) and unknown gene and B319_RS0110235 and B319_RS0111655 and B319_RS0110210 and B319_RS0113735 and B319_RS0111590 and B319_RS0117195 and B319_RS0111620 and B319_RS0111685 and B319_RS0119065 and B319_RS0111595 and B319_RS0110250 and B319_RS0111325 and B319_RS0111630 and B319_RS0101025 and B319_RS0119130 and B319_RS0111675 and B319_RS0103345 and B319_RS0119605 and B319_RS0103580 and B319_RS0111645 and unknown gene and B319_RS0107600 and B319_RS0111160 and B319_RS0103575 and B319_RS0111330 and B319_RS0111650 and B319_RS0111705 and B319_RS0107605 and B319_RS0101030 and B319_RS0111665 and B319_RS0111345 and B319_RS0117110 and B319_RS0104210 and B319_RS0105400 and (B319_RS0122250 or B319_RS0104200) and B319_RS0113000 and B319_RS0111625 and B319_RS0111640 and B319_RS0112710 and B319_RS0110215 and (B319_RS0108010 or B319_RS0100895) and B319_RS0118210 and B319_RS0107615 and B319_RS0111715 and B319_RS0107625 and B319_RS0103585 and B319_RS0109125

4. RNA transcription
   -> RNA transcription  (cytoplasm)
   Genes: unknown gene and B319_RS0106470 and B319_RS0118700 and B319_RS0105145 and unknown gene and B319_RS0110635 and B319_RS0118505 and unknown gene and B319_RS0111335 and B319_RS0111720 and B319_RS0103995 and B319_RS0103960 and B319_RS0111340

Boundary reactions, cytoplasm, leaves the system: 4-Hydroxy-benzyl alcohol; 5-deoxyribose; 5-Methylthio-D-ribose; S-Adenosyl-4-methylthio-2-oxobutanoate; Sodium; Biotin; 5-Deoxyadenosine; [ThiS protein].

Boundary reactions, extracellular, both ways: 2-Hydroxyphenylacetate; 5-Fluorouracil; 7-Aminoclonazepam; Malonate; L-cysteate(1-); Acetate; Acetoacetate; N-acetyl-D-glucosamine; Adenine; Adenosylcobalamin; 2-Oxoglutarate; L-alanine; L-alanyl-L-aspartate; L-alanyl-L-glutamine; L-alanyl-L-glutamate; L-alanylglycine; L-alanyl-L-histidine; L-alanyl-L-leucine; L-alanyl-L-threonine; 7-Amino Nitrozepam; Arbutin; L-arginine; L-aspartate; (R)-3-hydroxybutyrate; Biotin; Butyrate; butanesulfonate; benzoate; Benzamide; calcium(2+); Cob(I)alamin; Cob(II)alamin; Cadmium; L-cysteinylglycine; Chloramphenicol; Choline; Citrate; Chloride; Carbon dioxide; Co2+; cytosine; Cu2+; Clonazepam; 2-deoxy-D-ribose; Ethanolamine; ethanesulfonate; 5-Fluorocytosine; Fe2+; Fe3+; D-Fructose; Fumarate; galactitol; D-Glucosamine; glycolaldehyde; D-glucose; L-glutamate; Glycyl-L-asparagine; Glycyl-L-aspartate; Glycerol; Gly-Cys; Glycyl-L-glutamine; Glycyl-L-glutamate; Glycylleucine; Glycyl-L-methionine; Glycylphenylalanine; Glycylproline; Glycyl-L-tyrosine; proton; Water; Hexadecanoate (n-C16:0); hexanesulfonate; Hg2+; L-histidine; Hypoxanthine; L-isoleucine; Isethionic acid; potassium; D-lactate; L-lactate; L-leucine; L-lysine; L-malate; Maltose; Maltohexaose; maltotriose; D-Mannose; methanol; D-Methionine; L-methionine; L-methionyl-L-alanine; L-methionine-R-sulfoxide; L-Methionine Sulfoxide; magnesium; Mn2+; D-Mannitol; 3-(n-Morpholino)Propanesulfonic Acid; Menaquinone 8; methanesulfonate; Nitrogen; Nitrous oxide; Sodium; Nitrosochloramphenicol; Ammonium; NMN; Nitric oxide; Nitrite; Nitrate; Nitrazepam, Benzalin, Neozepam; O2; octadecanoate (n-C18:0); Ornithine; oxalate(2-); Lead; L-phenylalanine; Protoheme; hydrogenphosphate; Pimelate; (R)-Pantothenate; Diphosphate; L-proline; Putrescine; Pyruvate; D-ribose; Riboflavin; Salicin; D-glucitol; L-serine; sulfate; Spermidine; starch, structure 1 (1,6-{7[1,4-Glc], 4[1,4-Glc]}); starch, structure 2 (1,6-{2[1,4-Glc], [1,4-Glc]}); Succinate; Sucrose; sulfoacetate; Taurine; Thiamin; Trehalose; L-tryptophan; thiosulfate(2-); tetradecanoate (n-C14:0); L-tyrosine; uracil; Urea; L-valine; Xanthine; Zinc.

Boundary reactions, cytoplasm, both ways: Produced biomass; Peptidoglycan polymer (n-1 subunits); Sulfur; Thiocarboxy-[ThiS protein].

Subsystem: Exchange/demand reaction